One subsystem of newOryzae (nachonase/corOryzae), a genome-scale metabolic model of an organism or community that the file does not name: 6 reactions and 18 genes.

1. Phenylacetyl-CoA ligase, EC 6.2.1.30
   atp + CoA + phenylacetate <-> amp + diphosphate + phenylacetyl-coa  (cytosol)
   Genes: OAory_01006230 or OAory_01016960 or OAory_01046380 or OAory_01077680 or OAory_01085760 or OAory_01085950 or OAory_01086200 or OAory_01092510 or OAory_01106810
   Note: Included by getModelFromHomology

2. Isopenicillin-N N-acyltransferase, EC 2.3.1.164
   isopenicillin n + phenylacetyl-coa -> CoA + l-2-aminoadipate + penicillins  (cytosol)
   Genes: OAory_01102740
   Note: Included by getModelFromHomology

3. N-(5-Amino-5-carboxypentanoyl)-L-cysteinyl-D-valine synthase, EC 6.3.2.26
   3 atp + l-cysteine + l-valine + l-2-aminoadipate -> 3 amp + 3 diphosphate + n-[l-5-amino-5-carboxypentanoyl]-l-cysteinyl-d-valine  (cytosol)
   Genes: OAory_01102760
   Note: Included by getModelFromHomology

4. Isopenicillin-N synthase, EC 1.21.3.1
   o2 + n-[l-5-amino-5-carboxypentanoyl]-l-cysteinyl-d-valine -> 2 h2o + isopenicillin n  (cytosol)
   Genes: OAory_01102750
   Note: Included by getModelFromHomology

5. Isopenicillin N-CoA epimerase, EC 5.1.1.17
   isopenicillin n -> penicillin n  (cytosol)
   Genes: OAory_01082010
   Note: Included by getModelFromHomology

6. Beta-lactamase, EC 3.5.2.6
   penicillins -> penicillanic acid  (cytosol)
   Genes: OAory_01021570 or OAory_01040390 or OAory_01041120 or OAory_01073220 or OAory_01087190
   Note: Included by getModelFromHomology

Subsystem: Penincillin biosynthesis